Coxiella_burnetii_RSA_493_SEED_model (dengxiao01/model_contorl): Glycine and Serine Metabolism
Organism: Coxiella burnetii RSA 493
3 reactions and 3 genes.
The model file names no subsystems; reactions are grouped by the subsystem or pathway that their identifiers have in BiGG, VMH, KEGG or MetaCyc, so a group may be only a fragment of its pathway.

- NADH + H(+) + 3-phosphooxypyruvate <-> (2R)-3-phosphoglycerate + NAD(+) in the cytoplasm. mnxr102527c3 (EC 1.1.1.95), encoded by peg.1656. Rhea 12641, 12642; KEGG R01513; MetaNetX MNXR102527.
- (6R)-5,10-methylene-5,6,7,8-tetrahydrofolate + glycine + H2O <-> (6S)-5,6,7,8-tetrahydrofolate + L-serine in the cytoplasm. mnxr188117c3 (EC 2.1.2.1), encoded by peg.1347. Rhea 15481, 15482; KEGG R00945; MetaNetX MNXR188117.
- acetyl-CoA + glycine <-> (2S)-2-amino-3-oxobutanoate + CoA in the cytoplasm. mnxr188139c3 (EC 2.3.1.29, 2.3.1.37), encoded by peg.105. Rhea 20736, 20737; KEGG R00371; MetaNetX MNXR188139.

Genes: peg.1656, peg.1347, peg.105